Cardiolipin Biosynthesis CL(i-15:0/18:0/20:0/20:0) (SMP0320738)

Organism: Mus musculus
Category: Metabolite Pathway / Metabolic

Summary:
Cardiolipin (CL) is an important component of the inner mitochondrial membrane where it constitutes about 20% of the total lipid composition. It is essential for the optimal function of numerous enzymes that are involved in mitochondrial energy metabolism (Wikipedia). Cardiolipin biosynthesis occurs mainly in the mitochondria, but there also exists an alternative synthesis route for CDP-diacylglycerol that takes place in the endoplasmic reticulum. This second route may supplement this pathway. All membrane-localized enzymes are coloured dark green in the image. First, dihydroxyacetone phosphate (or glycerone phosphate) from glycolysis is used by the cytosolic enzyme glycerol-3-phosphate dehydrogenase [NAD(+)] to synthesize sn-glycerol 3-phosphate. Second, the mitochondrial outer membrane enzyme glycerol-3-phosphate acyltransferase esterifies an acyl-group to the sn-1 position of sn-glycerol 3-phosphate to form 1-acyl-sn-glycerol 3-phosphate (lysophosphatidic acid or LPA). Third, the enzyme 1-acyl-sn-glycerol-3-phosphate acyltransferase converts LPA into phosphatidic acid (PA or 1,2-diacyl-sn-glycerol 3-phosphate) by esterifying an acyl-group to the sn-2 position of the glycerol backbone. PA is then transferred to the inner mitochondrial membrane to continue cardiolipin synthesis. Fourth, magnesium-dependent phosphatidate cytidylyltransferase catalyzes the conversion of PA into CDP-diacylglycerol. Fifth, CDP-diacylglycerol--glycerol-3-phosphate 3-phosphatidyltransferase synthesizes phosphatidylglycerophosphate (PGP). Sixth, phosphatidylglycerophosphatase and protein-tyrosine phosphatase dephosphorylates PGP to form phosphatidylglycerol (PG). Last, cardiolipin synthase catalyzes the synthesis of cardiolipin by transferring a phosphatidyl group from a second CDP-diacylglycerol to PG. It requires a divalent metal cation cofactor.

References:
PMID 3027100, PMID 3755721, PMID 3015943, PMID 1721057, PMID 16682971, PMID 16141072